One subsystem of SRR9220134.asm1 (Gibbons-Lab/2021_microbiome_course_data), a genome-scale metabolic model of an organism or community that the file does not name: 24 reactions and 37 genes.
The model file names no subsystems; reactions are grouped by the subsystem or pathway that their identifiers have in BiGG, VMH, KEGG or MetaCyc, so a group may be only a fragment of its pathway.

- D-Erythrose 4-phosphate + H2O + Phosphoenolpyruvate => 2-Dehydro-3-deoxy-D-arabino-heptonate 7-phosphate + Phosphate in the cytosol. 3-deoxy-D-arabino-heptulosonate 7-phosphate synthetase (EC 2.5.1.54), encoded by k141_109_13 or k141_138_128 or k141_88_70.
- 2-Dehydro-3-deoxy-D-arabino-heptonate 7-phosphate => 3-Dehydroquinate + Phosphate in the cytosol. 3-dehydroquinate synthase (EC 4.2.3.4), encoded by k141_178_46 or k141_33_1.
- 3-Dehydroquinate => 3-Dehydroshikimate + H2O in the cytosol. 3-dehydroquinate dehydratase, irreversible (EC 4.2.1.10), encoded by k141_13_41 or k141_224_3 or k141_29_4 or k141_33_1.
- 3-Dehydroshikimate + H+ + NADPH <=> NADP+ + Shikimate in the cytosol. Shikimate dehydrogenase (EC 1.1.1.25, 1.1.1.282), encoded by k141_150_45 or k141_224_4 or k141_33_1 or k141_53_7.
- ATP + Shikimate => ADP + H+ + Shikimate 5-phosphate in the cytosol. Shikimate kinase (EC 2.7.1.71), encoded by k141_178_46 or k141_178_47 or k141_229_39 or k141_33_1.
- Phosphoenolpyruvate + Shikimate 5-phosphate <=> 5-O-(1-Carboxyvinyl)-3-phosphoshikimate + Phosphate in the cytosol. 3-phosphoshikimate 1-carboxyvinyltransferase (EC 2.5.1.19), encoded by k141_33_1.
- 5-O-(1-Carboxyvinyl)-3-phosphoshikimate => Chorismate + Phosphate in the cytosol. Chorismate synthase (EC 4.2.3.5), encoded by k141_110_144.
- Chorismate + L-Glutamine => Anthranilate + L-Glutamate + H+ + Pyruvate in the cytosol. Anthranilate synthase (EC 4.1.3.27), encoded by k141_109_119 or k141_178_23 or k141_251_6 or k141_251_7 or (k141_109_119 and k141_178_23) or (k141_172_67 and k141_251_7) or (k141_178_23 and k141_251_7) or (k141_251_6 and k141_251_7).
- Anthranilate + 5-Phospho-alpha-D-ribose 1-diphosphate => Diphosphate + N-(5-Phospho-D-ribosyl)anthranilate in the cytosol. Anthranilate phosphoribosyltransferase (EC 2.4.2.18), encoded by k141_251_6 or k141_251_7.
- N-(5-Phospho-D-ribosyl)anthranilate => 1-(2-Carboxyphenylamino)-1-deoxy-D-ribulose 5-phosphate in the cytosol. Phosphoribosylanthranilate isomerase (irreversible) (EC 5.3.1.24), encoded by k141_172_66 or k141_251_5.
- 1-(2-Carboxyphenylamino)-1-deoxy-D-ribulose 5-phosphate + H+ => C'-(3-Indolyl)-glycerol 3-phosphate + CO2 + H2O in the cytosol. Indole-3-glycerol-phosphate synthase (EC 4.1.1.48), encoded by k141_178_23 or k141_251_5.
- C'-(3-Indolyl)-glycerol 3-phosphate + L-Serine => Glyceraldehyde 3-phosphate + H2O + L-Tryptophan in the cytosol. Tryptophan synthase (indoleglycerol phosphate) (EC 4.2.1.20), encoded by k141_251_3 or k141_251_4 or (k141_251_3 and k141_251_4).
- H2O + L-Tryptophan <=> Indole + Ammonium + Pyruvate in the cytosol. Tryptophanase (L-tryptophan) (EC 4.1.99.1), encoded by k141_198_2.
- Indole + L-Serine => H2O + L-Tryptophan in the cytosol. Tryptophan synthase (indole) (EC 4.2.1.122, 4.2.1.20), encoded by k141_251_4 or (k141_251_3 and k141_251_4).
- C'-(3-Indolyl)-glycerol 3-phosphate => Glyceraldehyde 3-phosphate + Indole in the cytosol. Tryptophan synthase (indoleglycerol phosphate) (EC 4.1.2.8, 4.2.1.20), encoded by k141_251_3 or k141_251_4 or (k141_251_3 and k141_251_4).
- 2-Oxoglutarate + L-Phenylalanine <=> L-Glutamate + Phenylpyruvate in the cytosol. Phenylalanine transaminase (EC 2.6.1.1, 2.6.1.5, 2.6.1.57, 2.6.1.9), encoded by k141_110_103 or k141_143_4 or k141_15_20 or k141_172_69 or k141_179_27 or k141_224_75 or k141_249_60 or k141_2_28 or k141_68_6 or k141_92_19.
- 2-Oxoglutarate + L-Tyrosine <=> 3-(4-Hydroxyphenyl)pyruvate + L-Glutamate in the cytosol. Tyrosine transaminase (EC 2.6.1.1, 2.6.1.5, 2.6.1.57, 2.6.1.9), encoded by k141_110_103 or k141_143_4 or k141_15_20 or k141_172_69 or k141_179_27 or k141_224_75 or k141_249_60 or k141_2_28 or k141_68_6 or k141_92_19.
- 3-(4-Hydroxyphenyl)pyruvate + L-Glutamate => 2-Oxoglutarate + L-Tyrosine in the cytosol. Tyrosine transaminase  irreversible (EC 2.6.1.1, 2.6.1.5, 2.6.1.57, 2.6.1.9), encoded by k141_179_27 or k141_92_19.
- Chorismate => Prephenate in the cytosol. Chorismate mutase (EC 5.4.99.5), encoded by k141_88_71 or k141_88_72.
- NAD+ + Prephenate => 3-(4-Hydroxyphenyl)pyruvate + CO2 + NADH in the cytosol. Prephenate dehydrogenase (EC 1.3.1.12), encoded by k141_88_71.
- H+ + Prephenate => CO2 + H2O + Phenylpyruvate in the cytosol. Prephenate dehydratase (EC 4.2.1.51, 4.2.1.91), encoded by k141_88_72.
- NAD+ + Quinate => 3-Dehydroquinate + H+ + NADH in the cytosol. Quinate dehydrogenase (EC 1.1.1.24, 1.1.1.282), encoded by k141_224_4.
- NADP+ + Quinate => 3-Dehydroquinate + H+ + NADPH in the cytosol. Quinate dehydrogenase (NADP), encoded by k141_224_4.
- H2O + Phosphotyrosine => Phosphate + L-Tyrosine in the periplasm. Phospho-L-tyrosine phosphatase (periplasmic), encoded by k141_92_17.

Subsystem: Tyrosine, Tryptophan, and Phenylalanine Metabolism